One subsystem of Methanosarcina barkeri str. Fusaro (matthiaskoenig/cy3sbml), a genome-scale metabolic model of Methanosarcina barkeri str. Fusaro: 6 reactions.
The model file names no subsystems; reactions are grouped by the subsystem or pathway that their identifiers have in BiGG, VMH, KEGG or MetaCyc, so a group may be only a fragment of its pathway.

1. PSLS
   Sulfite + Phosphoenolpyruvate + H+ => L-sulfolactyl phosphate  (cytosol)

2. PSLP
   H2O + L-sulfolactyl phosphate => Phosphate + L-sulfolactate  (cytosol)

3. SPDC, EC 4.1.1.79
   3-Sulfopyruvate + H+ => 2-sulfoacetaldehyde + CO2  (cytosol)

4. SMTZS
   2-sulfoacetaldehyde + L-Cysteine => H2O + 2-(sulfomethyl)thiazolidine-4-carboxylic acid  (cytosol)

5. SECS
   2-(sulfomethyl)thiazolidine-4-carboxylic acid + H+ + NADH => sulfoethylcysteine + NAD+  (cytosol)

6. COMS
   H2O + sulfoethylcysteine => Pyruvate + coenzyme m + Ammonium  (cytosol)

Subsystem: Coenzyme M Biosynthesis